Nucleotide sugar metabolism in Lactobacillus johnsonii ATCC 33200
Subsystem of AGORA2 Lactobacillus johnsonii ATCC 33200, a genome-scale metabolic model of Lactobacillus johnsonii ATCC 33200, version 2.01. It holds 3 reactions and 6 genes.
Reactions are grouped by the subsystem they have in other AGORA2 strains.

1. CDP-3,6-dideoxy-D-glucose 2-epimerase
   CDP-3,6-dideoxy-D-glucose <-> CDP-3,6-dideoxy-D-mannose  (cytoplasm)
   Genes: FC22_RS02145 or WP_004895411.1

2. ADP:D-ribose-5-phosphate adenylyltransferase
   ADP + proton + alpha-D-Ribose 5-phosphate <-> ADPribose + hydrogenphosphate  (cytoplasm)
   Genes: tagD or FC22_RS07810

3. ATP:D-ribose-5-phosphate 1-phosphotransferase
   ATP + alpha-D-Ribose 5-phosphate <-> ADP + proton + D-Ribose 1,5-bisphosphate  (cytoplasm)
   Genes: WP_034525051.1 or FC22_RS07275